Cofactor and Prosthetic Group Metabolism in an organism or community that the file does not name
Subsystem of SRR9220012.asm1 (Gibbons-Lab/2021_microbiome_course_data), a genome-scale metabolic model of an organism or community that the file does not name. It holds 22 reactions and 28 genes.
The model file names no subsystems; reactions are grouped by the subsystem or pathway that their identifiers have in BiGG, VMH, KEGG or MetaCyc, so a group may be only a fragment of its pathway.

- 2-Amino-4-hydroxy-6-(erythro-1,2,3-trihydroxypropyl)dihydropteridine triphosphate + 3 H2O => Dihydroneopterin + 2 H+ + 3 Phosphate in the cytosol. Alkaline phosphatase (Dihydroneopterin), encoded by k141_1_24.
- GTP + 3 H2O => 2 5 Diamino 6 hydroxy 4 5 phosphoribosylamino pyrimidine + Formate + 2 H+ + Diphosphate in the cytosol. GTP cyclohydrolase II, encoded by k141_20_434.
- ATP + GTP => AMP + Guanosine 3'-diphosphate 5'-triphosphate + H+ in the cytosol. ATP:GTP 3'-diphosphotransferase (EC 2.7.6.5), encoded by k141_100_18.
- 4-Amino-5-hydroxymethyl-2-methylpyrimidine + ATP => 4-Amino-2-methyl-5-phosphomethylpyrimidine + ADP + H+ in the cytosol. Hydroxymethylpyrimidine kinase (ATP), encoded by k141_59_150.
- 6-hydroxymethyl dihydropterin + ATP => 6-hydroxymethyl-dihydropterin pyrophosphate + AMP + H+ in the cytosol. 6-hydroxymethyl-dihydropterin pyrophosphokinase, encoded by k141_16_314.
- ATP + H+ + Lipoate => Lipoyl-AMP + Diphosphate in the cytosol. Lipoate-ATP adenylate transferase, encoded by k141_16_157.
- H2O + NMN => Phosphate + N Ribosylnicotinamide in the cytosol. Nicotinamide ribonucleotide phosphohydrolase, encoded by k141_0_75.
- Phosphate + N Ribosylnicotinamide <=> Nicotinamide + Alpha-D-Ribose 1-phosphate + H+ in the cytosol. Purine-nucleoside phosphorylase, encoded by k141_16_155.
- Nicotinate D-ribonucleoside + Phosphate <=> Nicotinate + Alpha-D-Ribose 1-phosphate + H+ in the cytosol. Nucleotide phosphatase, encoded by k141_16_155.
- Beta-Alanine + ATP + (R)-Pantoate => AMP + (R)-Pantothenate + Diphosphate + H+ in the cytosol. Pantothenate synthase, encoded by k141_16_306.
- D-4'-Phosphopantothenate + CTP + L-Cysteine => N-((R)-4-Phosphopantothenoyl)-L-cysteine + CMP + Diphosphate + H+ in the cytosol. Phosphopantothenate-cysteine ligase, encoded by k141_100_49.
- ATP + Pyridoxal => ADP + Pyridoxal 5'-phosphate + H+ in the cytosol. Pyridoxal kinase, encoded by k141_59_150.
- 4-(1-D-Ribitylamino)-5-aminouracil + 3,4-dihydroxy-2-butanone 4-phosphate => 6,7-Dimethyl-8-(1-D-ribityl)lumazine + 2 H2O + Phosphate in the cytosol. Riboflavin synthase, encoded by k141_1_56.
- Fe2+ + Staphyloferrin A <=> Iron bound extracellular staphyloferrin A in the extracellular space. Staphyloferrin A Mediated Iron Acquisition, encoded by k141_20_416 and k141_49_7 and k141_49_9.
- Fe2+ + Staphyloferrin B <=> Iron bound extracellular staphyloferrin B in the extracellular space. Staphyloferrin B Mediated Iron Acquisition, encoded by k141_20_416 and k141_49_7 and k141_49_9.
- 2 Superoxide anion + 2 H+ => Hydrogen peroxide + O2 in the cytosol. Superoxide dismutase, encoded by k141_0_39.
- Hydrogen peroxide + Reduced thioredoxin => 2 H2O + Oxidized thioredoxin in the cytosol. Hydrogen peroxide reductase (thioredoxin) (EC 1.11.1.15, 1.11.1.16), encoded by k141_42_259 or k141_49_26 or k141_51_17 or (k141_1_142 and k141_45_102) or (k141_45_102 and k141_51_17) or (k141_45_102 and k141_82_6) or (k141_49_26 and k141_51_17) or (k141_49_26 and k141_49_27 and k141_51_17) or (k141_49_26 and k141_49_27 and k141_82_6).
- ATP + L-Cysteine + 1-deoxy-D-xylulose 5-phosphate + L-Tyrosine => 4-Hydroxy-benzyl alcohol + 4-Methyl-5-(2-phosphoethyl)-thiazole + L-Alanine + AMP + CO2 + H2O + Diphosphate + H+ in the cytosol. Thiazole phosphate synthesis, encoded by k141_45_48.
- 2 S-Adenosyl-L-methionine + Uroporphyrinogen III => 2 S-Adenosyl-L-homocysteine + Dihydrosirohydrochlorin + H+ in the cytosol. Uroporphyrinogen methyltransferase, encoded by k141_26_165.
- GcvH N6-(lipoyl)lysine + Glycine + H+ => CO2 + S-Aminomethyldihydrolipoylprotein (gcvH) in the cytosol. Glycine-cleavage complex, encoded by k141_20_260 and k141_20_261.
- S-Aminomethyldihydrolipoylprotein (gcvH) + 5,6,7,8-Tetrahydrofolate => Dihydrolipolprotein (gcvH) + 5,10-Methylenetetrahydrofolate + Ammonium in the cytosol. Glycine cleavage complex, encoded by k141_20_261 and k141_20_262.
- Dihydrolipolprotein (gcvH) + NAD+ <=> GcvH N6-(lipoyl)lysine + H+ + NADH in the cytosol. Glycine-cleavage complex, encoded by k141_16_288 and k141_20_261.

Genes: k141_1_24, k141_20_260, k141_20_261, k141_20_262, k141_16_288, k141_20_434, k141_100_18, k141_59_150, k141_16_314, k141_16_157, k141_0_75, k141_16_155, k141_16_306, k141_100_49, k141_1_56, k141_20_416, k141_49_7, k141_49_9, k141_0_39, k141_42_259, k141_49_26, k141_51_17, k141_1_142, k141_45_102, k141_82_6, k141_49_27, k141_45_48, k141_26_165